Glycine and Serine Metabolism in Bacillus subtilis subsp. subtilis str. 168
Subsystem of NaL1_transposed_filled_constrained (YahyaFarooqi/AntiGEM), a genome-scale metabolic model of Bacillus subtilis subsp. subtilis str. 168. It holds 4 reactions and 4 genes.
The model file names no subsystems; reactions are grouped by the subsystem or pathway that their identifiers have in BiGG, VMH, KEGG or MetaCyc, so a group may be only a fragment of its pathway.

- 3-Phospho-D-glycerate + NAD+ → 3-Phosphohydroxypyruvate + H+ + NADH in the cytosol. Phosphoglycerate dehydrogenase (EC 1.1.1.95), encoded by serA [BSU23070]. Rhea 12644, 12643; KEGG R01513; MetaNetX MNXR102527.
- 3-Phosphohydroxypyruvate + L-Glutamate → 2-Oxoglutarate + O-Phospho-L-serine in the cytosol. Phosphoserine transaminase (EC 2.6.1.52), encoded by serC [BSU10020]. Rhea 14331, 14329; KEGG R04173; MetaNetX MNXR103225.
- H2O + O-Phospho-L-serine → Phosphate + L-Serine in the cytosol. Phosphoserine phosphatase (L-serine) (EC 3.1.3.3), encoded by rsbX [BSU04740]. Rhea 21208, 21211; KEGG R00582; MetaNetX MNXR103260.
- L-Serine + 5,6,7,8-Tetrahydrofolate → Glycine + H2O + 5,10-Methylenetetrahydrofolate in the cytosol. Glycine hydroxymethyltransferase, reversible (EC 2.1.2.1), encoded by glyA [BSU36900]. Rhea 15481, 15483; KEGG R00945; MetaNetX MNXR100142.

Genes: glyA, serC, rsbX, serA